Cardiolipin Biosynthesis CL(11:0/11:0/20:0/a-25:0) (SMP0606411)

Organism: Rattus norvegicus
Category: Metabolite Pathway / Metabolic
Propagated by homology from SMP0182660

Description
Cardiolipin (CL) is an important component of the inner mitochondrial membrane where it constitutes about 20% of the total lipid composition. It is essential for the optimal function of numerous enzymes that are involved in mitochondrial energy metabolism (Wikipedia). Cardiolipin biosynthesis occurs mainly in the mitochondria, but there also exists an alternative synthesis route for CDP-diacylglycerol that takes place in the endoplasmic reticulum. This second route may supplement this pathway. All membrane-localized enzymes are coloured dark green in the image. First, dihydroxyacetone phosphate (or glycerone phosphate) from glycolysis is used by the cytosolic enzyme glycerol-3-phosphate dehydrogenase [NAD(+)] to synthesize sn-glycerol 3-phosphate. Second, the mitochondrial outer membrane enzyme glycerol-3-phosphate acyltransferase esterifies an acyl-group to the sn-1 position of sn-glycerol 3-phosphate to form 1-acyl-sn-glycerol 3-phosphate (lysophosphatidic acid or LPA). Third, the enzyme 1-acyl-sn-glycerol-3-phosphate acyltransferase converts LPA into phosphatidic acid (PA or 1,2-diacyl-sn-glycerol 3-phosphate) by esterifying an acyl-group to the sn-2 position of the glycerol backbone. PA is then transferred to the inner mitochondrial membrane to continue cardiolipin synthesis. Fourth, magnesium-dependent phosphatidate cytidylyltransferase catalyzes the conversion of PA into CDP-diacylglycerol. Fifth, CDP-diacylglycerol--glycerol-3-phosphate 3-phosphatidyltransferase synthesizes phosphatidylglycerophosphate (PGP). Sixth, phosphatidylglycerophosphatase and protein-tyrosine phosphatase dephosphorylates PGP to form phosphatidylglycerol (PG). Last, cardiolipin synthase catalyzes the synthesis of cardiolipin by transferring a phosphatidyl group from a second CDP-diacylglycerol to PG. It requires a divalent metal cation cofactor.

References
PMID 15057822, PMID 22673903, PMID 15489334, PMID 15632090